Carbohydrates and related molecules in an organism or community that the file does not name
Subsystem of SRR9274793.asm1 (Gibbons-Lab/2021_microbiome_course_data), a genome-scale metabolic model of an organism or community that the file does not name. It holds 10 reactions and 6 genes.
The model file names no subsystems; reactions are grouped by the subsystem or pathway that their identifiers have in BiGG, VMH, KEGG or MetaCyc, so a group may be only a fragment of its pathway.

1. Aldehyde dehydrogenase  propanal  NAD (ALDD3)
   H2O + NAD+ + Propanal => 2 H+ + NADH + Propionate (n-C3:0)  (cytosol)
   Genes: k141_90_41
   MetaNetX MNXR95751

2. Aldehyde dehydrogenase  aminoacetaldehyde  NAD (ALDD31_1)
   Aminoacetaldehyde C2H5NO + H2O + NAD+ => Glycine + 2 H+ + NADH  (cytosol)
   Genes: k141_90_41
   MetaNetX MNXR95752

3. Aldehyde dehydrogenase  methylmalonate semialdehyde  NAD (ALDD4x)
   H2O + S Methylmalonate semialdehyde + NAD+ => 2 H+ + Methylmalonate + NADH  (cytosol)
   Genes: k141_90_41
   MetaNetX MNXR95756

4. Aldehyde dehydrogenase  hexanal  NAD (ALDD6), EC 1.2.1.3, 1.2.1.36, 1.2.1.48, 1.2.1.5
   H2O + Hexanal + NAD+ => 2 H+ + Hexanoate (n-C6:0) + NADH  (cytosol)
   Genes: k141_90_41
   MetaNetX MNXR95758

5. Arabinose reductase (ARABRr), EC 1.1.1.2, 1.1.1.21
   L-Arabinose + H+ + NADPH <=> L Arabinitol + NADP+  (cytosol)
   Genes: k141_177_38
   MetaNetX MNXR95911

6. FORAMD, EC 3.5.1.49
   Formamide + H2O => Formate + Ammonium  (cytosol)
   Genes: k141_98_195
   Rhea 21948, 21949; KEGG R00524; MetaNetX MNXR99615

7. Alpha N arabinofuranosidase (LAAF)
   Alpha L Arabinan + 3 H2O => 3 L-Arabinose  (extracellular space)
   Genes: k141_151_78
   MetaNetX MNXR100955

8. Methyl cis aconitase (MCA)
   2-Methylcitrate <=> Methylisocitrate  (cytosol)
   MetaNetX MNXR95385

9. Maltodextrin glucosidase  dextrin (MLTG6)
   Dextrin + 2 H2O => 2 D-Glucose  (cytosol)
   Genes: k141_26_3
   MetaNetX MNXR101624

10. Tartrate decarboxylase (TARTDC), EC 4.1.1.73
   H+ + L-tartrate => CO2 + (R)-Glycerate  (cytosol)
   Genes: k141_58_44
   Rhea 13317, 13318; KEGG R01751; MetaNetX MNXR104719